Pathway: Fructose and mannose metabolism - Chlamydia trachomatis G/9768
KEGG pathway ctw00051
Organism: Chlamydia trachomatis G/9768 (Prokaryotes > Bacteria > Chlamydiota > Chlamydia)
Projected from a reference pathway through KEGG orthologs, so not all of it need apply to this organism.
Class: Metabolism > Carbohydrate metabolism

Reactions
- D-Mannose 6-phosphate <=> D-Mannose 1-phosphate (R01818, EC 5.4.2.8). Catalysed by phosphomannomutase: G9768_01515.
- D-Fructose 6-phosphate => D-Fructose 1,6-bisphosphate. ATP + D-Fructose 6-phosphate <=> ADP + D-Fructose 1,6-bisphosphate (R00756, EC 2.7.1.11). Catalysed by 6-phosphofructokinase 1: G9768_01055.
- D-Fructose 6-phosphate <=> D-Fructose 1,6-bisphosphate. Diphosphate + D-Fructose 6-phosphate <=> Orthophosphate + D-Fructose 1,6-bisphosphate (R00764, EC 2.7.1.90). Catalysed by diphosphate-dependent phosphofructokinase: G9768_01065.
- D-Fructose 1,6-bisphosphate <=> D-Glyceraldehyde 3-phosphate. D-Fructose 1,6-bisphosphate <=> Glycerone phosphate + D-Glyceraldehyde 3-phosphate (R01068, EC 4.1.2.13). Catalysed by fructose-bisphosphate aldolase, class I: G9768_01105.
- D-Glyceraldehyde 3-phosphate <=> Glycerone phosphate (R01015, EC 5.3.1.1). Catalysed by triosephosphate isomerase (TIM): tpiA (G9768_01680).
- D-Fructose 1-phosphate <=> Glycerone phosphate + D-Glyceraldehyde (R02568, EC 4.1.2.13). Catalysed by fructose-bisphosphate aldolase, class I: G9768_01105.
